Pathway: Metabolic pathways - Pseudomonas sessilinigenes (part 8 of 11)
KEGG pathway psep01100
Organism: Pseudomonas sessilinigenes (Prokaryotes > Bacteria > other Gammaproteobacteria > Pseudomonas)
Projected from a reference pathway through KEGG orthologs, so not all of it need apply to this organism.

[Further reactions]
  Crotonoyl-CoA <=> Butanoyl-CoA. Butanoyl-CoA + NAD+ <=> Crotonoyl-CoA + NADH + H+ (R01171, EC 1.3.1.44). Catalysed by enoyl-[acyl-carrier protein] reductase / trans-2-enoyl-CoA reductase (NAD+): C4K39_2755.
  3-Oxopropanoate <=> beta-Alanine. L-Alanine + 3-Oxopropanoate <=> Pyruvate + beta-Alanine (R00907, EC 2.6.1.18). Catalysed by beta-alanine--pyruvate transaminase: C4K39_0722.
  3-Oxopropanoate <=> beta-Alanine. beta-Alanine + 2-Oxoglutarate <=> 3-Oxopropanoate + L-Glutamate (R00908, EC 2.6.1.19). Catalysed by 4-aminobutyrate aminotransferase / (S)-3-amino-2-methylpropionate transaminase / 5-aminovalerate transaminase: C4K39_4742.
  Propanoyl-CoA <=> Propanoyl phosphate. Propanoyl-CoA + Orthophosphate <=> Propanoyl phosphate + CoA (R00921, EC 2.3.1.8). Catalysed by phosphate acetyltransferase: C4K39_0956.
  Propanoyl-CoA <=> 2-Methylacetoacetyl-CoA. Propanoyl-CoA + Acetyl-CoA <=> CoA + 2-Methylacetoacetyl-CoA (R00927, EC 2.3.1.16). Catalysed by acetyl-CoA acyltransferase: C4K39_2914, C4K39_4991, C4K39_2043, C4K39_6264.
  Propanoyl-CoA <=> Enzyme N6-(S-propyldihydrolipoyl)lysine. Propanoyl-CoA + Enzyme N6-(dihydrolipoyl)lysine <=> CoA + Enzyme N6-(S-propyldihydrolipoyl)lysine (R10998, EC 2.3.1.168). Catalysed by 2-oxoisovalerate dehydrogenase E2 component (dihydrolipoyl transacylase): C4K39_2458.
  2-Chloro-3-oxoadipate <=> 2,5-Dichloro-4-oxohex-2-enedioate. 2,5-Dichloro-4-oxohex-2-enedioate + 2 NADH + 2 H+ <=> 2-Chloro-3-oxoadipate + Hydrochloric acid + 2 NAD+ (R06848, EC 1.3.1.32). Catalysed by maleylacetate reductase: C4K39_2724.
  Fumarate <=> L-Aspartate. L-Aspartate <=> Fumarate + Ammonia (R00490, EC 4.3.1.1). Catalysed by aspartate ammonia-lyase: C4K39_3532.
  L-Glutamate <=> L-Glutamine. L-Glutamine + H2O <=> L-Glutamate + Ammonia (R00256, EC 3.5.1.2, 3.5.1.38, 6.3.5.5). Catalysed by glutaminase: C4K39_5167; carbamoyl-phosphate synthase large subunit: C4K39_0824; carbamoyl-phosphate synthase small subunit: C4K39_0823; glutamin-(asparagin-)ase: C4K39_2145.
  2-Oxoglutaramate <=> 2-Oxoglutarate. 2-Oxoglutaramate + H2O <=> 2-Oxoglutarate + Ammonia (R00269, EC 3.5.1.3). Catalysed by omega-amidase: C4K39_4679.
  L-Glutamate <=> D-Glutamate (R00260, EC 5.1.1.3). Catalysed by glutamate racemase: C4K39_4489.
  2-Oxoglutarate <=> L-Glutamate. 2 L-Glutamate + NADP+ <=> L-Glutamine + 2-Oxoglutarate + NADPH + H+ (R00114, EC 1.4.1.13). Catalysed by glutamate synthase (NADPH) large chain: C4K39_0457; glutamate synthase (NADPH) small chain: C4K39_0458.
  L-Glutamate <=> (S)-1-Pyrroline-5-carboxylate. (S)-1-Pyrroline-5-carboxylate + NAD+ + 2 H2O <=> L-Glutamate + NADH + H+ (R00707, EC 1.2.1.88). Catalysed by RHH-type transcriptional regulator, proline utilization regulon repressor / proline dehydrogenase / delta 1-pyrroline-5-carboxylate dehydrogenase: C4K39_0497.
  2-Oxoglutarate <=> L-Glutamate. L-Glutamate + NAD+ + H2O <=> 2-Oxoglutarate + Ammonia + NADH + H+ (R00243, EC 1.4.1.2). Catalysed by glutamate dehydrogenase: C4K39_5300.
  Glyoxylate <=> 2-Hydroxy-3-oxopropanoate. 2 Glyoxylate <=> 2-Hydroxy-3-oxopropanoate + CO2 (R00013, EC 4.1.1.47). Catalysed by tartronate-semialdehyde synthase: C4K39_1773.
  Glyoxylate <=> Glycolate. Glycolate + NADP+ <=> Glyoxylate + NADPH + H+ (R00465, EC 1.1.1.79). Catalysed by glyoxylate/hydroxypyruvate/2-ketogluconate reductase: C4K39_1017; glyoxylate/hydroxypyruvate reductase: C4K39_6062.
  (4R)-4-Hydroxy-2-oxoglutarate <=> L-erythro-4-Hydroxyglutamate. L-erythro-4-Hydroxyglutamate + 2-Oxoglutarate <=> (4R)-4-Hydroxy-2-oxoglutarate + L-Glutamate (R05052, EC 2.6.1.1). Catalysed by aspartate aminotransferase: C4K39_1679.
  L-erythro-4-Hydroxyglutamate <=> L-1-Pyrroline-3-hydroxy-5-carboxylate. L-1-Pyrroline-3-hydroxy-5-carboxylate + NAD+ + 2 H2O <=> L-erythro-4-Hydroxyglutamate + NADH + H+ (R04444, EC 1.2.1.88). Catalysed by RHH-type transcriptional regulator, proline utilization regulon repressor / proline dehydrogenase / delta 1-pyrroline-5-carboxylate dehydrogenase: C4K39_0497.
  L-erythro-4-Hydroxyglutamate <=> L-1-Pyrroline-3-hydroxy-5-carboxylate. L-1-Pyrroline-3-hydroxy-5-carboxylate + NADP+ + 2 H2O <=> L-erythro-4-Hydroxyglutamate + NADPH + H+ (R04445, EC 1.2.1.88). Catalysed by RHH-type transcriptional regulator, proline utilization regulon repressor / proline dehydrogenase / delta 1-pyrroline-5-carboxylate dehydrogenase: C4K39_0497.
  L-erythro-4-Hydroxyglutamate <=> L-4-Hydroxyglutamate semialdehyde. L-erythro-4-Hydroxyglutamate + NADH + H+ <=> L-4-Hydroxyglutamate semialdehyde + NAD+ + H2O (R05051, EC 1.2.1.88). Catalysed by RHH-type transcriptional regulator, proline utilization regulon repressor / proline dehydrogenase / delta 1-pyrroline-5-carboxylate dehydrogenase: C4K39_0497.
  Glyoxylate <=> Glycolate. Glycolate + Acceptor <=> Glyoxylate + Reduced acceptor (R00476, EC 1.1.99.14). Catalysed by glycolate dehydrogenase FAD-linked subunit: C4K39_5761; glycolate dehydrogenase FAD-binding subunit: C4K39_5762; glycolate dehydrogenase iron-sulfur subunit: C4K39_5763.
  Pyridoxine <=> Pyridoxine phosphate. ATP + Pyridoxine <=> ADP + Pyridoxine phosphate (R01909, EC 2.7.1.35). Catalysed by pyridoxine kinase: C4K39_3494.
  Hydroxypyruvate <=> 2-Hydroxy-3-oxopropanoate (R01394, EC 5.3.1.22). Catalysed by hydroxypyruvate isomerase: C4K39_1772.
  Glycine <=> L-Threonine. L-Threonine <=> Glycine + Acetaldehyde (R00751, EC 4.1.2.48). Catalysed by threonine aldolase: C4K39_3367, C4K39_3934.
  Glycine <=> Hydrogen cyanide. Glycine + 2 Acceptor <=> Hydrogen cyanide + CO2 + 2 Reduced acceptor (R05704, EC 1.4.99.5). Catalysed by hydrogen cyanide synthase HcnA: C4K39_2594; hydrogen cyanide synthase HcnB: C4K39_2595; hydrogen cyanide synthase HcnC: C4K39_2596.
  Ammonia <=> Hydroxylamine. Ammonia + NAD+ + H2O <=> Hydroxylamine + NADH + H+ (R00143, EC 1.7.99.1). Catalysed by nitrite reductase (NO-forming) / hydroxylamine reductase: C4K39_2872.
  Ammonia <=> Carbamoyl phosphate. ATP + Ammonia + HCO3- <=> ADP + Carbamoyl phosphate + H2O (R00150, EC 2.7.2.2). Catalysed by carbamate kinase: C4K39_3241.
  alpha-Aminopropiononitrile <=> Alanine. alpha-Aminopropiononitrile + 2 H2O <=> Alanine + Ammonia (R03542, EC 3.5.5.1). Catalysed by nitrilase: C4K39_4245, C4K39_5172.
  gamma-Amino-gamma-cyanobutanoate <=> Glutamate. gamma-Amino-gamma-cyanobutanoate + 2 H2O <=> Glutamate + Ammonia (R01887, EC 3.5.5.1). Catalysed by nitrilase: C4K39_4245, C4K39_5172.
  Oxaloacetate <=> Pyruvate. Oxaloacetate <=> Pyruvate + CO2 (R00217, EC 4.1.1.112). Catalysed by oxaloacetate decarboxylase: C4K39_2367.
  Pyruvate <=> (S)-Lactate. (S)-Lactate + 2 Ferricytochrome c <=> Pyruvate + 2 Ferrocytochrome c + 2 H+ (R00196, EC 1.1.2.3). Catalysed by L-lactate dehydrogenase (cytochrome): C4K39_5471.
  Acetate <=> Acetyl-CoA. ATP + Acetate + CoA <=> ADP + Acetyl-CoA + Orthophosphate (R00229, EC 6.2.1.13). Catalysed by acetate---CoA ligase (ADP-forming): C4K39_2738.
  Acetate <=> Acetyl adenylate. ATP + Acetate <=> Diphosphate + Acetyl adenylate (R00316, EC 6.2.1.1). Catalysed by acetyl-CoA synthetase: C4K39_3351, C4K39_4372, C4K39_5078.
  Acetyl adenylate <=> Acetyl-CoA. Acetyl adenylate + CoA <=> AMP + Acetyl-CoA (R00236, EC 6.2.1.1). Catalysed by acetyl-CoA synthetase: C4K39_3351, C4K39_4372, C4K39_5078.
  Acetaldehyde <=> Acetate. Acetaldehyde + NAD+ + H2O <=> Acetate + NADH + H+ (R00710, EC 1.2.1.3). Catalysed by aldehyde dehydrogenase (NAD+): C4K39_3057, C4K39_5002, C4K39_5611.
  Acetaldehyde <=> Acetate. Acetaldehyde + NADP+ + H2O <=> Acetate + NADPH + H+ (R00711, EC 1.2.1.-). Catalysed by aldehyde dehydrogenase: C4K39_2538, C4K39_4180.
  Acetaldehyde <=> Phosphonoacetaldehyde. Phosphonoacetaldehyde + H2O <=> Acetaldehyde + Orthophosphate (R00747, EC 3.11.1.1). Catalysed by phosphonoacetaldehyde hydrolase: C4K39_5913.
  D-Ribose 1,5-bisphosphate <=> 5-Phospho-alpha-D-ribose 1-diphosphate. D-Ribose 1,5-bisphosphate + ATP <=> 5-Phospho-alpha-D-ribose 1-diphosphate + ADP (R06836, EC 2.7.4.23). Catalysed by ribose 1,5-bisphosphokinase: C4K39_3377.
  (R)-Lactate <=> Methylglyoxal. (R)-Lactate <=> Methylglyoxal + H2O (R09796, EC 4.2.1.130). Catalysed by D-lactate dehydratase / protein deglycase: C4K39_5532.
  Pyruvate <=> (R)-Lactate. (R)-Lactate + 2 Ferricytochrome c <=> Pyruvate + 2 Ferrocytochrome c + 2 H+ (R00197, EC 1.1.2.4). Catalysed by D-lactate dehydrogenase (cytochrome): C4K39_5792.
  Pyruvate <=> Acetyl-CoA. Pyruvate + CoA + NAD+ <=> Acetyl-CoA + CO2 + NADH + H+ (R00209, EC 1.2.1.104). Catalysed by pyruvate dehydrogenase E1 component: C4K39_0505, C4K39_4647; dihydrolipoyl dehydrogenase: C4K39_0272, C4K39_1792, C4K39_2457; pyruvate dehydrogenase E2 component (dihydrolipoyllysine-residue acetyltransferase): C4K39_0504, C4K39_2498.
  Pyruvate <=> (R)-Lactate. (R)-Lactate + Acceptor <=> Pyruvate + Reduced acceptor (R00297, EC 1.1.99.6). Catalysed by D-lactate dehydrogenase: C4K39_0806.
  Pyruvate <=> (R)-Lactate. (R)-Lactate + NAD+ <=> Pyruvate + NADH + H+ (R00704, EC 1.1.1.28). Catalysed by D-lactate dehydrogenase: C4K39_3422.
  Pyruvate <=> L-Cysteine. L-Cysteine + H2O <=> Hydrogen sulfide + Pyruvate + Ammonia (R00782, EC 4.4.1.13, 4.4.1.28). Catalysed by cysteine-S-conjugate beta-lyase: C4K39_5473; L-cysteine desulfidase: C4K39_1347.
  L-Cystine <=> Thiocysteine. L-Cystine + H2O <=> Pyruvate + Ammonia + Thiocysteine (R02408, EC 4.4.1.13). Catalysed by cysteine-S-conjugate beta-lyase: C4K39_5473.
  L-Cysteate <=> 3-Sulfopyruvate. L-Cysteate + 2-Oxoglutarate <=> 3-Sulfopyruvate + L-Glutamate (R02433, EC 2.6.1.1). Catalysed by aspartate aminotransferase: C4K39_1679.
  D-Alanine <=> D-Alanyl-D-alanine. ATP + 2 D-Alanine <=> ADP + Orthophosphate + D-Alanyl-D-alanine (R01150, EC 6.3.2.4). Catalysed by D-alanine-D-alanine ligase: C4K39_4454, C4K39_4571.
  Pyruvate <=> Mercaptopyruvate. Mercaptopyruvate + Thioredoxin <=> Hydrogen sulfide + Pyruvate + Thioredoxin disulfide (R03105, EC 2.8.1.2). Catalysed by thiosulfate/3-mercaptopyruvate sulfurtransferase: C4K39_0548, C4K39_3801.
  L-Cysteine <=> D-Cysteine (R00903, EC 5.1.1.10). Catalysed by amino-acid racemase: C4K39_5228.
  D-Cysteine <=> Pyruvate. D-Cysteine + H2O <=> Hydrogen sulfide + Ammonia + Pyruvate (R01874, EC 4.4.1.15). Catalysed by D-cysteine desulfhydrase: C4K39_0260.
  Pyruvate <=> Acetate. Pyruvate + Ubiquinone + H2O <=> Acetate + Ubiquinol + CO2 (R03145, EC 1.2.5.1). Catalysed by pyruvate dehydrogenase (quinone): C4K39_5587.
  3-Sulfinylpyruvate <=> 3-Sulfino-L-alanine. 3-Sulfino-L-alanine + 2-Oxoglutarate <=> 3-Sulfinylpyruvate + L-Glutamate (R02619, EC 2.6.1.1). Catalysed by aspartate aminotransferase: C4K39_1679.
  L-Cysteine + [Enzyme]-cysteine <=> [Enzyme]-S-sulfanylcysteine. [Enzyme]-cysteine + L-Cysteine <=> [Enzyme]-S-sulfanylcysteine + L-Alanine (R07460, EC 2.8.1.7). Catalysed by cysteine desulfurase: C4K39_4662, C4K39_6079.
  Mercaptopyruvate <=> L-Cysteine. L-Cysteine + 2-Oxoglutarate <=> Mercaptopyruvate + Glutamate (R00896, EC 2.6.1.1). Catalysed by aspartate aminotransferase: C4K39_1679.
  Phosphoenolpyruvate <=> Pyruvate. Nucleoside triphosphate + Pyruvate <=> NDP + Phosphoenolpyruvate (R02320, EC 2.7.1.40). Catalysed by pyruvate kinase: C4K39_1769, C4K39_4829.
  Oxaloacetate <=> L-Aspartate. L-Aspartate + H2O + Oxygen <=> Oxaloacetate + Ammonia + Hydrogen peroxide (R00357, EC 1.4.3.16). Catalysed by L-aspartate oxidase: C4K39_1486.
  Glyoxylate <=> Glycolate. Glycolate + NAD+ <=> Glyoxylate + NADH + H+ (R00717, EC 1.1.1.29). Catalysed by glycerate dehydrogenase: C4K39_4525.
  2-Oxoglutarate <=> Succinyl-CoA. 2-Oxoglutarate + CoA + NAD+ <=> Succinyl-CoA + CO2 + NADH + H+ (R08549, EC 1.2.1.105). Catalysed by 2-oxoglutarate dehydrogenase E1 component: C4K39_1790; dihydrolipoyl dehydrogenase: C4K39_0272, C4K39_1792, C4K39_2457; 2-oxoglutarate dehydrogenase E2 component (dihydrolipoamide succinyltransferase): C4K39_1791.
  D-Glutamate <=> D-Glutamine. D-Glutamine + H2O <=> D-Glutamate + Ammonia (R01579, EC 3.5.1.2, 3.5.1.38). Catalysed by glutaminase: C4K39_5167; glutamin-(asparagin-)ase: C4K39_2145.
  L-Glutamine <=> D-Glutamine (R00579, EC 5.1.1.10). Catalysed by amino-acid racemase: C4K39_5228.
  Long-chain acyl-[acyl-carrier protein] <=> 5'-Methylthioadenosine. Acyl-[acyl-carrier protein] + S-Adenosyl-L-methionine <=> Acyl-carrier protein + 5'-Methylthioadenosine + N-Acyl-L-homoserine lactone (R08940, EC 2.3.1.184). Catalysed by acyl homoserine lactone synthase: C4K39_1927, C4K39_3103.
  5'-Methylthioadenosine <=> 5'-S-Methyl-5'-thioinosine. 5'-Methylthioadenosine + H2O <=> 5'-S-Methyl-5'-thioinosine + Ammonia (R09660, EC 3.5.4.31). Catalysed by 5-methylthioadenosine/S-adenosylhomocysteine deaminase: C4K39_6249.
  Succinate semialdehyde <=> 2,4-Dihydroxyhept-2-enedioate. Succinate semialdehyde + Pyruvate <=> 2,4-Dihydroxyhept-2-enedioate (R01647, EC 4.1.2.52). Catalysed by 4-hydroxy-2-oxoheptanedioate aldolase: C4K39_3199, C4K39_5347.
  2-Methylpropanoyl-CoA <=> 2-Methylprop-2-enoyl-CoA. 2-Methylpropanoyl-CoA + Acceptor <=> 2-Methylprop-2-enoyl-CoA + Reduced acceptor (R02661, EC 1.3.8.1, 1.3.8.7). Catalysed by butyryl-CoA dehydrogenase: C4K39_5075; acyl-CoA dehydrogenase: C4K39_2008, C4K39_2737, C4K39_5881.
  2-Methylprop-2-enoyl-CoA <=> (S)-3-Hydroxyisobutyryl-CoA. 2-Methylprop-2-enoyl-CoA + H2O <=> (S)-3-Hydroxyisobutyryl-CoA (R04224, EC 4.2.1.17). Catalysed by enoyl-CoA hydratase: C4K39_5074; 3-hydroxyacyl-CoA dehydrogenase / enoyl-CoA hydratase / 3-hydroxybutyryl-CoA epimerase: C4K39_1911; 3-hydroxyacyl-CoA dehydrogenase / enoyl-CoA hydratase / 3-hydroxybutyryl-CoA epimerase / enoyl-CoA isomerase: C4K39_2042, C4K39_4993.
  (S)-3-Hydroxyisobutyrate <=> (S)-Methylmalonate semialdehyde. (S)-3-Hydroxyisobutyrate + NAD+ <=> (S)-Methylmalonate semialdehyde + NADH + H+ (R05066, EC 1.1.1.31). Catalysed by 3-hydroxyisobutyrate dehydrogenase: C4K39_0737, C4K39_2991.
  (S)-Methylmalonate semialdehyde <=> Propanoyl-CoA. (S)-Methylmalonate semialdehyde + CoA + NAD+ <=> Propanoyl-CoA + CO2 + NADH + H+ (R00935, EC 1.2.1.27). Catalysed by malonate-semialdehyde dehydrogenase (acetylating) / methylmalonate-semialdehyde dehydrogenase: C4K39_0723, C4K39_0736.
  (S)-Methylmalonate semialdehyde <=> Methylmalonate. (S)-Methylmalonate semialdehyde + NAD+ + H2O <=> Methylmalonate + NADH + H+ (R03869, EC 1.2.1.3). Catalysed by aldehyde dehydrogenase (NAD+): C4K39_3057, C4K39_5002, C4K39_5611.
  (S)-Methylmalonate semialdehyde <=> L-3-Aminoisobutanoate. L-Alanine + (S)-Methylmalonate semialdehyde <=> Pyruvate + L-3-Aminoisobutanoate (R04187, EC 2.6.1.18). Catalysed by beta-alanine--pyruvate transaminase: C4K39_0722.
  (S)-Methylmalonate semialdehyde <=> L-3-Aminoisobutanoate. L-3-Aminoisobutanoate + 2-Oxoglutarate <=> (S)-Methylmalonate semialdehyde + L-Glutamate (R04188, EC 2.6.1.22). Catalysed by 4-aminobutyrate aminotransferase / (S)-3-amino-2-methylpropionate transaminase / 5-aminovalerate transaminase: C4K39_4742.
  2-Methylpropanoyl-CoA <=> [Dihydrolipoyllysine-residue (2-methylpropanoyl)transferase] S-(2-methylpropanoyl)dihydrolipoyllysine. 2-Methylpropanoyl-CoA + Enzyme N6-(dihydrolipoyl)lysine <=> CoA + [Dihydrolipoyllysine-residue (2-methylpropanoyl)transferase] S-(2-methylpropanoyl)dihydrolipoyllysine (R02662, EC 2.3.1.168). Catalysed by 2-oxoisovalerate dehydrogenase E2 component (dihydrolipoyl transacylase): C4K39_2458.
  D-Phenylalanine <=> Phenylpyruvate. D-Phenylalanine + H2O + Quinone <=> Phenylpyruvate + Ammonia + Hydroquinone (R01374, EC 1.4.5.1). Catalysed by D-amino-acid dehydrogenase: C4K39_3085, C4K39_3624, C4K39_3858.
  Phenylpyruvate <=> 2-Hydroxyphenylacetate. Phenylpyruvate + Oxygen <=> 2-Hydroxyphenylacetate + CO2 (R01372, EC 1.13.11.27). Catalysed by 4-hydroxyphenylpyruvate dioxygenase: C4K39_5359.
  2-Phenylacetamide <=> Phenylacetic acid. 2-Phenylacetamide + H2O <=> Phenylacetic acid + Ammonia (R02540, EC 3.5.1.4). Catalysed by amidase: C4K39_1400, C4K39_3952, C4K39_4242, C4K39_5256, C4K39_5646.
  Phenylacetic acid <=> Phenylacetaldehyde. Phenylacetaldehyde + NAD+ + H2O <=> Phenylacetic acid + NADH + H+ (R02536, EC 1.2.1.39). Catalysed by phenylacetaldehyde dehydrogenase: C4K39_2950.
  Benzene-1,2,4-triol <=> 2-Maleylacetate. Benzene-1,2,4-triol + Oxygen <=> 2-Maleylacetate (R03891, EC 1.13.11.37). Catalysed by hydroxyquinol 1,2-dioxygenase: C4K39_2722.
  Benzene-1,2,4-triol <=> 3-Hydroxy-cis,cis-muconate. Benzene-1,2,4-triol + Oxygen <=> 3-Hydroxy-cis,cis-muconate (R04061, EC 1.13.11.37). Catalysed by hydroxyquinol 1,2-dioxygenase: C4K39_2722.
  L-Phenylalanine <=> N-Acetyl-L-phenylalanine. Acetyl-CoA + L-Phenylalanine <=> CoA + N-Acetyl-L-phenylalanine (R00693, EC 2.3.1.53). Catalysed by L-phenylalanine/L-methionine N-acetyltransferase: C4K39_5229.
  L-Phenylalanine <=> L-Tyrosine. Tetrahydrobiopterin + L-Phenylalanine + Oxygen <=> Dihydrobiopterin + L-Tyrosine + H2O (R01795, EC 1.14.16.1). Catalysed by phenylalanine-4-hydroxylase: C4K39_1681.
  4-Hydroxyphenylacetaldehyde <=> 4-Hydroxyphenylacetate. 4-Hydroxyphenylacetaldehyde + NAD+ + H2O <=> 4-Hydroxyphenylacetate + NADH + H+ (R02695, EC 1.2.1.39). Catalysed by phenylacetaldehyde dehydrogenase: C4K39_2950.
  4-Hydroxyphenylacetate <=> 3,4-Dihydroxyphenylacetate. 4-Hydroxyphenylacetate + Oxygen + NADH + H+ <=> 3,4-Dihydroxyphenylacetate + NAD+ + H2O (R02698, EC 1.14.14.9). Catalysed by 4-hydroxyphenylacetate 3-monooxygenase: C4K39_5324; flavin reductase (NADH): C4K39_5325.
  Mandelonitrile <=> Prunasin. Prunasin + H2O <=> Mandelonitrile + D-Glucose (R02558, EC 3.2.1.21). Catalysed by beta-glucosidase: C4K39_1405.
  Prunasin <=> Amygdalin. Prunasin + D-Glucose <=> Amygdalin + H2O (R02985, EC 3.2.1.21). Catalysed by beta-glucosidase: C4K39_1405.
  Quercetin <=> Isoquercitrin. Isoquercitrin + H2O <=> Quercetin + beta-D-Glucose (R13065, EC 3.2.1.21). Catalysed by beta-glucosidase: C4K39_1405.
  Itaconate <=> Itaconyl-CoA. ATP + Itaconate + CoA <=> ADP + Orthophosphate + Itaconyl-CoA (R02404, EC 6.2.1.5). Catalysed by succinyl-CoA synthetase alpha subunit: C4K39_1794; succinyl-CoA synthetase beta subunit: C4K39_1793.
  2-Aminomuconate <=> gamma-Oxalocrotonate. 2-Aminomuconate + H2O <=> gamma-Oxalocrotonate + Ammonia (R03887, EC 3.5.99.5). Catalysed by 2-aminomuconate deaminase: C4K39_5745.
  2-Deoxy-5-keto-D-gluconic acid 6-phosphate <=> 2-Deoxy-5-keto-D-gluconic acid. 2-Deoxy-5-keto-D-gluconic acid + ATP <=> 2-Deoxy-5-keto-D-gluconic acid 6-phosphate + ADP (R05661, EC 2.7.1.92). Catalysed by 5-dehydro-2-deoxygluconokinase: C4K39_2602.
  GTP <=> GMP. GTP + H2O <=> GMP + Diphosphate (R00426, EC 3.6.1.9). Catalysed by nucleoside triphosphate diphosphatase: C4K39_3429.
  GTP <=> Guanosine 3'-diphosphate 5'-triphosphate. ATP + GTP <=> AMP + Guanosine 3'-diphosphate 5'-triphosphate (R00429, EC 2.7.6.5). Catalysed by GTP pyrophosphokinase: C4K39_3428; GTP diphosphokinase / guanosine-3',5'-bis(diphosphate) 3'-diphosphatase: C4K39_3599.
  Guanosine 3'-diphosphate 5'-triphosphate <=> Guanosine 3',5'-bis(diphosphate). Guanosine 3'-diphosphate 5'-triphosphate + H2O <=> Guanosine 3',5'-bis(diphosphate) + Orthophosphate (R03409, EC 3.6.1.11, 3.6.1.40). Catalysed by exopolyphosphatase / guanosine-5'-triphosphate,3'-diphosphate pyrophosphatase: C4K39_3684.
  Guanosine 3',5'-bis(diphosphate) <=> GDP. Guanosine 3',5'-bis(diphosphate) + H2O <=> GDP + Diphosphate (R00336, EC 3.1.7.2). Catalysed by GTP diphosphokinase / guanosine-3',5'-bis(diphosphate) 3'-diphosphatase: C4K39_3599.
  GDP <=> GTP. GTP + Pyruvate <=> GDP + Phosphoenolpyruvate (R00430, EC 2.7.1.40). Catalysed by pyruvate kinase: C4K39_1769, C4K39_4829.
  GTP <=> 3',5'-Cyclic GMP. GTP <=> 3',5'-Cyclic GMP + Diphosphate (R00434, EC 4.6.1.1). Catalysed by adenylate cyclase, class 1: C4K39_3655.
  Guanine <=> GMP. GMP + Diphosphate <=> Guanine + 5-Phospho-alpha-D-ribose 1-diphosphate (R01229, EC 2.4.2.22, 2.4.2.8). Catalysed by hypoxanthine phosphoribosyltransferase: C4K39_4507; xanthine phosphoribosyltransferase: C4K39_3630.
  Xanthine <=> Xanthosine 5'-phosphate. Xanthosine 5'-phosphate + Diphosphate <=> Xanthine + 5-Phospho-alpha-D-ribose 1-diphosphate (R02142, EC 2.4.2.22, 2.4.2.8). Catalysed by hypoxanthine phosphoribosyltransferase: C4K39_4507; xanthine phosphoribosyltransferase: C4K39_3630.
  Xanthosine 5'-phosphate <=> Xanthosine. Xanthosine 5'-phosphate + H2O <=> Xanthosine + Orthophosphate (R02719, EC 3.1.3.5). Catalysed by 5'-nucleotidase: C4K39_1010, C4K39_6188; 5'/3'-nucleotidase: C4K39_1209.
  Xanthosine <=> Xanthine. Xanthosine + Orthophosphate <=> Xanthine + alpha-D-Ribose 1-phosphate (R02297, EC 2.4.2.1). Catalysed by purine/pyrimidine-nucleoside phosphorylase: C4K39_6119.
  dGTP <=> dGMP. dGTP + H2O <=> dGMP + Diphosphate (R01855, EC 3.6.1.-). Catalysed by XTP/dITP diphosphohydrolase: C4K39_3819.
  dGTP <=> Deoxyguanosine. dGTP + H2O <=> Deoxyguanosine + Triphosphate (R01856, EC 3.1.5.1). Catalysed by dGTPase: C4K39_6155.
  Deoxyguanosine <=> dGMP. dGMP + H2O <=> Deoxyguanosine + Orthophosphate (R01968, EC 3.1.3.5). Catalysed by 5'-nucleotidase: C4K39_1010, C4K39_6188; 5'/3'-nucleotidase: C4K39_1209.
  GTP <=> dGTP. GTP + Formate <=> dGTP + CO2 + H2O (R11633, EC 1.1.98.6). Catalysed by ribonucleoside-triphosphate reductase (formate): C4K39_2903.
  Dihydrofolate <=> Folate. Dihydrofolate + NAD+ <=> Folate + NADH + H+ (R02235, EC 1.5.1.3). Catalysed by dihydrofolate reductase: C4K39_3782.
  Folate <=> Tetrahydrofolate. Tetrahydrofolate + 2 NAD+ <=> Folate + 2 NADH + 2 H+ (R00937, EC 1.5.1.3). Catalysed by dihydrofolate reductase: C4K39_3782.
  Tetrahydrofolate <=> 10-Formyltetrahydrofolate. 10-Formyltetrahydrofolate + H2O <=> Formate + Tetrahydrofolate (R00944, EC 3.5.1.10). Catalysed by formyltetrahydrofolate deformylase: C4K39_3942, C4K39_4840.
  Folinic acid <=> 5,10-Methenyltetrahydrofolate. ATP + Folinic acid + H+ <=> ADP + Orthophosphate + 5,10-Methenyltetrahydrofolate (R02301, EC 6.3.3.2). Catalysed by 5-formyltetrahydrofolate cyclo-ligase: C4K39_3698.
  Tetrahydrofolate <=> 10-Formyltetrahydrofolate. L-Methionyl-tRNA + 10-Formyltetrahydrofolate <=> Tetrahydrofolate + N-Formylmethionyl-tRNA (R03940, EC 2.1.2.9). Catalysed by methionyl-tRNA formyltransferase: C4K39_0023.
  Tetrahydrofolate <=> 5,10-Methenyltetrahydrofolate. 5'-Phosphoribosylglycinamide + 5,10-Methenyltetrahydrofolate + H2O <=> 5'-Phosphoribosyl-N-formylglycinamide + Tetrahydrofolate (R04326, EC 2.1.2.2). Catalysed by phosphoribosylglycinamide formyltransferase 1: C4K39_3433.
  Folate <=> Tetrahydrofolate. Tetrahydrofolate + 2 NADP+ <=> Folate + 2 NADPH + 2 H+ (R00940, EC 1.5.1.3). Catalysed by dihydrofolate reductase: C4K39_3782.
  Dihydrofolate <=> Folate. Dihydrofolate + NADP+ <=> Folate + NADPH + H+ (R02236, EC 1.5.1.3). Catalysed by dihydrofolate reductase: C4K39_3782.
  L-Methionine <=> Methanethiol. O-Acetyl-L-homoserine + Methanethiol <=> L-Methionine + Acetate (R00651, EC 2.5.1.49). Catalysed by O-acetylhomoserine (thiol)-lyase: C4K39_0500.
  Thiosulfate <=> Sulfite. Thiosulfate + Cyanide ion <=> Sulfite + Thiocyanate (R01931, EC 2.8.1.1). Catalysed by thiosulfate/3-mercaptopyruvate sulfurtransferase: C4K39_0548, C4K39_3801; thiosulfate sulfurtransferase: C4K39_4021.
  P1,P4-Bis(5'-adenosyl)tetraphosphate <=> ADP. P1,P4-Bis(5'-adenosyl)tetraphosphate + H2O <=> 2 ADP (R00125, EC 3.6.1.41). Catalysed by bis(5'-nucleosyl)-tetraphosphatase (symmetrical): C4K39_4022.
  AMP <=> Adenine. AMP + H2O <=> Adenine + D-Ribose 5-phosphate (R00182, EC 3.2.2.4). Catalysed by AMP nucleosidase: C4K39_4225; pyrimidine/purine-5'-nucleotide nucleosidase: C4K39_2363.
  Adenosine <=> Adenine. Adenosine + Orthophosphate <=> Adenine + alpha-D-Ribose 1-phosphate (R01561, EC 2.4.2.1). Catalysed by purine-nucleoside/S-methyl-5'-thioadenosine phosphorylase / adenosine deaminase: C4K39_4348, C4K39_4457; purine/pyrimidine-nucleoside phosphorylase: C4K39_6119.
  AMP <=> Adenine. AMP + Diphosphate <=> Adenine + 5-Phospho-alpha-D-ribose 1-diphosphate (R00190, EC 2.4.2.7). Catalysed by adenine phosphoribosyltransferase: C4K39_2009.
  ATP <=> AMP. ATP + H2O <=> AMP + Diphosphate (R00087, EC 3.6.1.9). Catalysed by nucleoside triphosphate diphosphatase: C4K39_3429.
  ATP <=> 3',5'-Cyclic AMP. ATP <=> 3',5'-Cyclic AMP + Diphosphate (R00089, EC 4.6.1.1). Catalysed by adenylate cyclase, class 1: C4K39_3655.
  3',5'-Cyclic AMP <=> AMP. 3',5'-Cyclic AMP + H2O <=> AMP (R00191, EC 3.1.4.53). Catalysed by 3',5'-cyclic-AMP phosphodiesterase: C4K39_0538.
  dATP <=> dADP. dATP + Pyruvate <=> dADP + Phosphoenolpyruvate (R01138, EC 2.7.1.40). Catalysed by pyruvate kinase: C4K39_1769, C4K39_4829.
  dADP <=> dAMP. ATP + dAMP <=> ADP + dADP (R01547, EC 2.7.4.3). Catalysed by adenylate kinase: C4K39_1150.
  dAMP <=> Deoxyadenosine. dAMP + H2O <=> Deoxyadenosine + Orthophosphate (R02088, EC 3.1.3.5). Catalysed by 5'-nucleotidase: C4K39_1010, C4K39_6188; 5'/3'-nucleotidase: C4K39_1209.
  ATP <=> dATP. ATP + Formate <=> dATP + CO2 + H2O (R11634, EC 1.1.98.6). Catalysed by ribonucleoside-triphosphate reductase (formate): C4K39_2903.
  Dimethyl sulfone <=> Methanesulfonic acid. Dimethyl sulfone + 2 Reduced FMN + 2 Oxygen <=> Methanesulfonic acid + Formaldehyde + 2 FMN + 2 H2O (R10203, EC 1.14.14.35). Catalysed by dimethylsulfone monooxygenase: C4K39_2831.
  Methanesulfonic acid <=> Sulfite. Methanesulfonic acid + Reduced FMN + Oxygen <=> FMN + Sulfite + H2O + Formaldehyde (R10206, EC 1.14.14.34, 1.14.14.5). Catalysed by FMN reductase: C4K39_3724, C4K39_6082; alkanesulfonate monooxygenase: C4K39_3726, C4K39_6083.
  L-Methionine <=> Methanethiol. L-Methionine + H2O <=> Methanethiol + Ammonia + 2-Oxobutanoate (R00654, EC 4.4.1.11). Catalysed by methionine-gamma-lyase: C4K39_5506.
  L-Methionine <=> L-Methionine S-oxide. L-Methionine + Thioredoxin disulfide + H2O <=> L-Methionine S-oxide + Thioredoxin (R02025, EC 1.8.4.14). Catalysed by L-methionine (R)-S-oxide reductase: C4K39_6161.
  Cob(I)yrinate a,c diamide <=> Adenosyl cobyrinate a,c diamide. Cob(I)yrinate a,c diamide + ATP <=> Adenosyl cobyrinate a,c diamide + Triphosphate (R05220, EC 2.5.1.17). Catalysed by cob(I)alamin adenosyltransferase: C4K39_4848; cob(I)alamin adenosyltransferase: C4K39_6365.
  1-(5'-Phosphoribosyl)-5-amino-4-imidazolecarboxamide <=> 5-Amino-4-imidazolecarboxyamide. 1-(5'-Phosphoribosyl)-5-amino-4-imidazolecarboxamide + Diphosphate <=> 5-Amino-4-imidazolecarboxyamide + 5-Phospho-alpha-D-ribose 1-diphosphate (R04378, EC 2.4.2.7). Catalysed by adenine phosphoribosyltransferase: C4K39_2009.
  Hypoxanthine <=> Adenine. Adenine + H2O <=> Hypoxanthine + Ammonia (R01244, EC 3.5.4.2). Catalysed by adenine deaminase: C4K39_0711, C4K39_3222.
  IMP <=> Hypoxanthine. IMP + Diphosphate <=> Hypoxanthine + 5-Phospho-alpha-D-ribose 1-diphosphate (R01132, EC 2.4.2.8). Catalysed by hypoxanthine phosphoribosyltransferase: C4K39_4507.
  Dimethylallyl diphosphate <=> tRNA containing 6-isopentenyladenosine. Dimethylallyl diphosphate + tRNA adenine <=> Diphosphate + tRNA containing 6-isopentenyladenosine (R01122, EC 2.5.1.75). Catalysed by tRNA dimethylallyltransferase: C4K39_0560.
  3-Methyl-2-oxobutanoic acid <=> L-Valine. L-Valine + Pyruvate <=> 3-Methyl-2-oxobutanoic acid + L-Alanine (R01215, EC 2.6.1.66). Catalysed by alanine-synthesizing transaminase: C4K39_6167.
  3-Methyl-2-oxobutanoic acid <=> L-Valine. L-Valine + H2O + NAD+ <=> 3-Methyl-2-oxobutanoic acid + Ammonia + NADH + H+ (R01434, EC 1.4.1.9). Catalysed by leucine dehydrogenase: C4K39_0989.
